AGORA2 Staphylococcus aureus M1322: Tetrahydrobiopterin metabolism
Organism: Staphylococcus aureus M1322
3 reactions and 2 genes.

1. 6, 7-Dihydropteridine Reductase, EC 1.5.1.34
   6,7-dihydrobiopterin + H+ + NADH → NAD+ + 5,6,7,8-tetrahydrobiopterin  (cytosol)
   Genes: U7U_RS12105

2. GTP Cyclohydrolase I, EC 3.5.4.16
   GTP + H2O → 7,8-dihydroneopterin 3-triphosphate(4-) + Formate + H+  (cytosol)
   Genes: 1158488.3.2337_2.peg

3. NADPH:6, 7-Dihydropteridine Oxidoreductase Ec:1.5.1.34
   6,7-dihydrobiopterin + H+ + NADPH → NADP+ + 5,6,7,8-tetrahydrobiopterin  (cytosol)
   Genes: U7U_RS12105